De Novo Triacylglycerol Biosynthesis TG(20:0/13:0/15:0) (SMP0104553, PW105594)

Organism: Rattus norvegicus
Category: Metabolic

Reactions and transport
1. NADH + Dihydroxyacetone phosphate + Hydrogen Ion => NAD + Glycerol 3-phosphate; enzyme: Glycerol-3-phosphate dehydrogenase [NAD(+)], cytoplasmic (Gpd1l)
2. Eicosanoyl-CoA + Glycerol 3-phosphate => Coenzyme A + LPA(20:0/0:0); enzyme: Glycerol-3-phosphate acyltransferase 2, mitochondrial (Gpat2)
3. Transport: LPA(20:0/0:0) [Mitochondrial Outer Membrane] => LPA(20:0/0:0) [Endoplasmic Reticulum Membrane]
4. LPA(20:0/0:0) + Tridecanoyl-CoA => Coenzyme A + PA(20:0/13:0); enzyme: 1-acylglycerol-3-phosphate O-acyltransferase 1
5. Water + PA(20:0/13:0) => Phosphate + DG(20:0/13:0/0:0); enzyme: Lipin 2
6. Pentadecanoyl-CoA + DG(20:0/13:0/0:0) => Coenzyme A + TG(20:0/13:0/15:0); enzyme: Diacylglycerol O-acyltransferase (Dgat1)

Linked pathways
Glycolysis via Dihydroxyacetone phosphate

Proteins
Glycerol-3-phosphate dehydrogenase [NAD(+)] (Gpd1l, D3ZAP9); Glycerol-3-phosphate acyltransferase 2, mitochondrial (Gpat2, D3ZI76); 1-acylglycerol-3-phosphate O-acyltransferase 1; Lipin 2; Diacylglycerol O-acyltransferase 1 (Dgat1, Q9ERM3)

Metabolites
Coenzyme A; DG(20:0/13:0/0:0); Dihydroxyacetone phosphate; Eicosanoyl-CoA; Glycerol 3-phosphate; Hydrogen Ion; LPA(20:0/0:0); NAD; NADH; PA(20:0/13:0); Pentadecanoyl-CoA; Phosphate; TG(20:0/13:0/15:0); Tridecanoyl-CoA; Water

Summary
A triglyceride (TG, triacylglycerol, TAG, or triacylglyceride) is an ester derived from glycerol and three fatty acids. Triglycerides are the main constituents of body fat in humans and other animals, as well as vegetable fat. They are also present in the blood to enable the bidirectional transference of adipose fat and blood glucose from the liver, and are a major component of human skin oils (Wikipedia). De novo biosynthesis of triglycerides is also known as the phosphatidic acid pathway, and it is mainly associated with the liver and adipose tissue. All membrane-localized enzymes are coloured dark green in the image. First, dihydroxyacetone phosphate (or glycerone phosphate) from glycolysis is used by the cytosolic enzyme glycerol-3-phosphate dehydrogenase [NAD(+)] to synthesize sn-glycerol 3-phosphate. Second, the mitochondrial outer membrane enzyme glycerol-3-phosphate acyltransferase esterifies an acyl-group to the sn-1 position of sn-glycerol 3-phosphate to form 1-acyl-sn-glycerol 3-phosphate (lysophosphatidic acid or LPA). The next three steps are localized to the endoplasmic reticulum membrane. The enzyme 1-acyl-sn-glycerol-3-phosphate acyltransferase converts LPA into phosphatidic acid (1,2-diacyl-sn-glycerol 3-phosphate) by esterifying an acyl-group to the sn-2 position of the glycerol backbone. Next, magnesium-dependent phosphatidate phosphatase catalyzes the conversion of phosphatidic acid into diacylglycerol. Last, the enzyme diacylglycerol O-acyltransferase synthesizes triacylglycerol from diacylglycerol and a fatty acyl-CoA.